One subsystem of AGORA2 Salmonella enterica subsp enterica serovar Enteritidis str CDC 2010K 1882, a genome-scale metabolic model of Salmonella enterica subsp enterica serovar Enteritidis str CDC 2010K 1882, version 2.01: 16 reactions and 16 genes.

- N-acetyl-D-glucosamine + ATP → N-acetyl-D-glucosamine 6-phosphate(2-) + ADP + H+ in the cytosol. N-Acetylglucosamine Kinase (EC 2.7.1.59), no gene assigned.
- N-acetyl-D-glucosamine 6-phosphate(2-) + H2O → Acetate + D-Glucosamine 6-phosphate in the cytosol. N-Acetylglucosamine-6-Phosphate Deacetylase (EC 3.5.1.25), encoded by SEEE1882_RS42315.
- D-Glucosamine 6-phosphate + H2O → D-Fructose 6-phosphate + Ammonium in the cytosol. Glucosamine-6-Phosphate Deaminase (EC 3.5.99.6), encoded by SEEE1882_RS42320.
- D-Fructose 6-phosphate + L-glutamine → D-Glucosamine 6-phosphate + L-glutamate in the cytosol. Glutamine-Fructose-6-Phosphate Transaminase (EC 2.6.1.16), encoded by 882872.3.196.peg or 882872.3.2982.peg.
- N-acetyl-D-mannosamine 6-phosphate(2-) ⇌ N-acetyl-D-glucosamine 6-phosphate(2-) in the cytosol. N-acetylmannosamine 6-phosphate epimerase (EC 5.1.3.9), encoded by SEEE1882_RS45010 or SEEE1882_RS29145.
- N-acetylneuraminate → N-acetyl-D-mannosamine + Pyruvate in the cytosol. N-Acetylneuraminate lyase (EC 4.1.3.3), encoded by SEEE1882_RS29135.
- N-acetyl-D-mannosamine + ATP → N-acetyl-D-mannosamine 6-phosphate(2-) + ADP + H+ in the cytosol. N-Acetyl-D-Mannosamine Kinase (EC 2.7.1.60), encoded by SEEE1882_RS29150.
- H2O + UDP-N-acetyl-alpha-D-glucosamine(2-) ⇌ N-acetyl-D-mannosamine + H+ + UDP in the cytosol. UDP-N-acetyl-D-glucosamine 2-epimerase (Hydrolysis) (EC 3.2.1.183, 5.1.3.14, 5.1.3.7), encoded by SEEE1882_RS26620.
- CDPglucose → CDP-4-dehydro-6-deoxy-D-glucose + H2O in the cytosol. CDPglucose 4,6-hydro-lyase (EC 4.2.1.45), encoded by SEEE1882_RS36995.
- ATP + D-Glucosamine → ADP + D-Glucosamine 6-phosphate + H+ in the cytosol. Hexokinase (D-Glucosamine:ATP) (EC 2.7.1.1, 2.7.1.8), no gene assigned.
- N-Acetyl-D-glucosamine 1-phosphate + H+ + UTP → Diphosphate + UDP-N-acetyl-alpha-D-glucosamine(2-) in the cytosol. UDP-N-Acetylglucosamine Diphosphorylase (EC 2.7.7.23), encoded by 882872.3.2981_5_4.peg.
- UDP-N-acetyl-alpha-D-glucosamine(2-) ⇌ UDP-N-acetyl-D-mannosamine in the cytosol. UDP-N-acetylglucosamine 2-epimerase (EC 5.1.3.14), encoded by SEEE1882_RS26620.
- H2O + 2 NAD+ + UDP-N-acetyl-D-mannosamine → 3 H+ + 2 NADH + UDP-N-acetyl-D-mannosaminouronate in the cytosol. UDP-N-acetyl-D-mannosamine oxidoreductase (EC 1.1.1.336), encoded by SEEE1882_RS26615.
- UDP-N-acetyl-alpha-D-glucosamine(2-) ⇌ UDP-N-acetyl-D-galactosamine(2-) in the cytosol. UDP-N-Acetylglucosamine 4-Epimerase (EC 5.1.3.7), encoded by SEEE1882_RS46315 or (SEEE1882_RS36985 or SEEE1882_RS46315).
- (R)-3-Hydroxytetradecanoyl-[acyl-carrier protein] + UDP-N-acetyl-alpha-D-glucosamine(2-) ⇌ acyl carrier protein + UDP-3-O-(3-hydroxytetradecanoyl)-N-acetylglucosamine in the cytosol. UDP-N-acetylglucosamine acyltransferase (EC 2.3.1.129), encoded by SEEE1882_RS27615.
- Phosphoenolpyruvate + UDP-N-acetyl-alpha-D-glucosamine(2-) ⇌ phosphate + UDP-N-acetyl-3-O-(1-carboxyvinyl)-D-glucosamine in the cytosol. UDP-N-acetylglucosamine 1-carboxyvinyltransferase (EC 2.5.1.7), encoded by SEEE1882_RS29295.

Subsystem: Aminosugar metabolism